A KEGG organism pathway
Organism: Lacticaseibacillus paracasei subsp. paracasei 8700:2 (Prokaryotes > Bacteria > Bacilli > Lacticaseibacillus)
The steps and any description are KEGG's general ones. This genome's genes are matched to them by orthology.

## Reactions
* O-Phospho-4-hydroxy-L-threonine => 4-Hydroxy-L-threonine. O-Phospho-4-hydroxy-L-threonine + H2O <=> 4-Hydroxy-L-threonine + Orthophosphate (R05086, EC 4.2.3.1). Catalysed by threonine synthase: LBPG_02071.
* Pyridoxal => Pyridoxal phosphate. ATP + Pyridoxal <=> ADP + Pyridoxal phosphate (R00174, EC 2.7.1.35). Catalysed by pyridoxine kinase: LBPG_02682.
* Pyridoxine => Pyridoxine phosphate. ATP + Pyridoxine <=> ADP + Pyridoxine phosphate (R01909, EC 2.7.1.35). Catalysed by pyridoxine kinase: LBPG_02682.
* Pyridoxamine => Pyridoxamine phosphate. ATP + Pyridoxamine <=> ADP + Pyridoxamine phosphate (R02493, EC 2.7.1.35). Catalysed by pyridoxine kinase: LBPG_02682.

Name of this pathway: Vitamin B6 metabolism - Lacticaseibacillus paracasei subsp. paracasei 8700:2
KEGG pathway lpi00750
Class: Metabolism > Metabolism of cofactors and vitamins
